One subsystem of GCA_003315195.1 (dienerlab/2026_strain_course), a genome-scale metabolic model of an organism or community that the file does not name: 6 reactions and 3 genes.

1. 4-hydroxybenzaldehyde:NAD+ oxidoreductase, EC 1.2.1.28
   H2O + NAD + p-Hydroxybenzaldehyde <-> 2 H+ + NADH + 4-Hydroxybenzoate  (cytosol)
   Genes: QNRV01000001_1_62 or QNRV01000014_1_13 or QNRV01000023_1_28

2. Benzaldehyde:NAD+ oxidoreductase, EC 1.2.1.29
   H2O + NAD + Benzaldehyde <-> 2 H+ + NADH + Benzoate  (cytosol)
   Genes: QNRV01000001_1_62 or QNRV01000014_1_13 or QNRV01000023_1_28

3. p-Methylbenzaldehyde:NADP+ oxidoreductase, EC 1.2.1.28
   H2O + NADP + p-Tolualdehyde <-> 2 H+ + NADPH + Toluate  (cytosol)
   Genes: QNRV01000001_1_62

4. rxn03934, EC 1.2.1.28
   H2O + NADP + o-Tolualdehyde <-> 2 H+ + NADPH + o-Toluate  (cytosol)
   Genes: QNRV01000001_1_62

5. rxn03935, EC 1.2.1.28
   H2O + NADP + m-Tolualdehyde <-> 2 H+ + NADPH + m-toluate  (cytosol)
   Genes: QNRV01000001_1_62

6. 3-hydroxybenzaldehyde:NAD+ oxidoreductase, EC 1.2.1.28
   H2O + NAD + 3-Hydroxybenzaldehyde <-> 2 H+ + NADH + 3-Hydroxybenzoate  (cytosol)
   Genes: QNRV01000001_1_62 or QNRV01000014_1_13 or QNRV01000023_1_28

Genes: QNRV01000001_1_62, QNRV01000014_1_13, QNRV01000023_1_28

Subsystem: 3-chlorotoluene degradation II